MetaCyc:NAD salvage pathway V (PNC V cycle) in an organism or community that the file does not name
Subsystem of Model Exported from COBRA Toolbox (emilpaulitz/PCM), a genome-scale metabolic model of an organism or community that the file does not name. It holds 4 reactions.

reaction | equation | compartment | EC | gene rule | PMID
deamido-NAD+:L-glutamine amido-ligase (AMP-forming) | H2O, water + Adenosine 5-triphosphate + Glutamine + Deamino-NAD+ + 0.447474 prot_standard → Adenosine 5-monophosphate + Diphosphate, Pyrophosphate + Glutamate + H+, proton + Nicotinamide adenine dinucleotide | chloroplast | 6.3.5.1 | - | -
nicotinamide amidohydrolase | H2O, water + H+, proton + Nicotinamide + 0.447474 prot_standard → Nicotinate + Ammonia | chloroplast | 3.5.1.19 | - | -
5-phospho-alpha-D-ribose 1-diphosphate:nicotinate ligase (ADP, diphosphate-forming) | H2O, water + Adenosine 5-triphosphate + Nicotinate + 5-Phosphoribosyl 1-pyrophosphate + 0.447474 prot_standard → Adenosine 5-diphosphate + Orthophosphate + Diphosphate, Pyrophosphate + H+, proton + Nicotinic acid ribonucleotide | chloroplast | 6.3.4.21 | - | -
ATP:nicotinamide-nucleotide adenylyltransferase | Adenosine 5-triphosphate + H+, proton + Nicotinic acid ribonucleotide + 0.447474 prot_standard → Diphosphate, Pyrophosphate + Deamino-NAD+ | chloroplast | 2.7.7.1, 2.7.7.18 | - | -